One subsystem of iBsu1103 (opencobra/m_model_collection), a genome-scale metabolic model of an organism or community that the file does not name: 13 reactions and 13 genes.
The model file names no subsystems; reactions are grouped by the subsystem or pathway that their identifiers have in BiGG, VMH, KEGG or MetaCyc, so a group may be only a fragment of its pathway.

reaction | equation | compartment | EC | gene rule | PMID
ATP:nicotinamide-nucleotide adenylyltransferase | ATP + Nicotinamide ribonucleotide <-> NAD + PPi | cytosol | 2.7.7.1, 2.7.7.18 | peg.2567 [peg_DOT_2567] | -
L-aspartate oxidase | L-Aspartate + O2 -> H2O2 + H+ + Iminoaspartate | cytosol | 1.4.3.16 | peg.2790 [peg_DOT_2790] | -
quinolinate synthase | Glycerone-phosphate + Iminoaspartate -> Quinolinate + H+ + Phosphate + 2 H2O | cytosol | 2.5.1.72 | peg.2788 [peg_DOT_2788] | -
Nicotinate-nucleotide:pyrophosphate phosphoribosyltransferase | Quinolinate + PRPP + 2 H+ -> PPi + Nicotinate ribonucleotide + CO2 | cytosol | 2.4.2.19 | peg.2789 [peg_DOT_2789] | -
ATP:nicotinamide-nucleotide adenylyltransferase | ATP + Nicotinate ribonucleotide <-> Deamido-NAD + PPi | cytosol | 2.7.7.1, 2.7.7.18 | peg.2567 [peg_DOT_2567] | -
Deamino-NAD+:ammonia ligase (AMP-forming) | Deamido-NAD + ATP + NH3 -> NAD + PPi + AMP | cytosol | 6.3.1.5, 6.3.5.1 | peg.314 [peg_DOT_314] | -
Nicotinate D-ribonucleotide:pyrophosphate phosphoribosyltransferase | PPi + Nicotinate ribonucleotide <-> PRPP + Niacin + H+ | cytosol | 2.4.2.11 | peg.3178 [peg_DOT_3178] | -
Nicotinate D-ribonucleoside:orthophosphate ribosyltransferase | Phosphate + Nicotinate D-ribonucleoside <-> Ribose 1-phosphate + Niacin | cytosol | 2.4.2.1 | peg.2354 [peg_DOT_2354] or peg.1967 [peg_DOT_1967] | -
N-Ribosylnicotinamide:orthophosphate ribosyltransferase | N-Ribosylnicotinamide + Phosphate <-> Nicotinamide + Ribose 1-phosphate | cytosol | 2.4.2.1 | peg.2354 [peg_DOT_2354] or peg.1967 [peg_DOT_1967] | -
Nicotinamide amidohydrolase | Nicotinamide + H2O -> NH3 + Niacin | cytosol | 3.5.1.19, 3.5.1.4 | peg.3179 [peg_DOT_3179] or peg.17 [peg_DOT_17] | -
Nicotinate D-ribonucleotide phosphohydrolase | Nicotinate ribonucleotide + H2O -> H+ + Phosphate + Nicotinate D-ribonucleoside | cytosol | 3.1.3.5 | peg.784 [peg_DOT_784] or peg.733 [peg_DOT_733] | -
ATP:NAD+ 2'-phosphotransferase | NAD + ATP <-> NADP + ADP | cytosol | 2.7.1.23 | peg.1162 [peg_DOT_1162] | -
Nicotinamide ribonucleotide phosphohydrolase | Nicotinamide ribonucleotide + H2O -> N-Ribosylnicotinamide + H+ + Phosphate | cytosol | 3.1.3.5 | peg.784 [peg_DOT_784] or peg.733 [peg_DOT_733] | -

Subsystem: Nicotinate and nicotinamide metabolism